One subsystem of bin36.fa_assembly.RAST.mdl (vicru93/Community-scale-metabolic-modelling-in-AD), a genome-scale metabolic model of an organism or community that the file does not name: 21 reactions and 36 genes.
The model file names no subsystems; reactions are grouped by the subsystem or pathway that their identifiers have in BiGG, VMH, KEGG or MetaCyc, so a group may be only a fragment of its pathway.

- 2 H2O + ATP + N-Methylhydantoin → ADP + Phosphate + 2 H+ + N-Carbamoylsarcosine in the cytosol. N-Methylimidazolidine-2,4-dione amidohydrolase (ATP-hydrolysing) (EC 3.5.2.14), encoded by bin36.fa_assembly.RAST.CDS.1690 and bin36.fa_assembly.RAST.CDS.1690_mRNA. Rhea 11721, 11723; KEGG R03187; MetaNetX MNXR108009.
- H2O + L-Arginine → NH3 + Citrulline in the cytosol. L-Arginine iminohydrolase (EC 3.5.3.6), encoded by bin36.fa_assembly.RAST.CDS.678 and bin36.fa_assembly.RAST.CDS.678_mRNA. Rhea 19600; KEGG R00552; MetaNetX MNXR95941, MNXR141840.
- H2O + N-Acetyl-L-citrulline ⇌ Acetate + Citrulline in the cytosol. N-acetyl-L-citrulline amidohydrolase (EC 3.5.1.16), encoded by (bin36.fa_assembly.RAST.CDS.292 and bin36.fa_assembly.RAST.CDS.292_mRNA) or (bin36.fa_assembly.RAST.CDS.1567_mRNA and bin36.fa_assembly.RAST.CDS.1567). KEGG R09107; MetaNetX MNXR112547.
- H2O + N-Acetylornithine ⇌ Acetate + Ornithine in the cytosol. N2-Acetyl-L-ornithine amidohydrolase (EC 3.5.1.14, 3.5.1.16), encoded by (bin36.fa_assembly.RAST.CDS.292 and bin36.fa_assembly.RAST.CDS.292_mRNA) or (bin36.fa_assembly.RAST.CDS.1567_mRNA and bin36.fa_assembly.RAST.CDS.1567). Rhea 15944; KEGG R00669; MetaNetX MNXR95377.
- L-Glutamate + N-Acetylornithine ⇌ Ornithine + N-Acetyl-L-glutamate in the cytosol. N2-Acetyl-L-ornithine:L-glutamate N-acetyltransferase (EC 2.3.1.35), encoded by bin36.fa_assembly.RAST.CDS.1727. Rhea 15350, 15352; KEGG R02282; MetaNetX MNXR102221.
- Ornithine + Carbamoylphosphate → Phosphate + H+ + Citrulline in the cytosol. Carbamoyl-phosphate:L-ornithine carbamoyltransferase (EC 2.1.3.3), encoded by bin36.fa_assembly.RAST.CDS.635 and bin36.fa_assembly.RAST.CDS.679_mRNA and bin36.fa_assembly.RAST.CDS.679 and bin36.fa_assembly.RAST.CDS.635_mRNA. Rhea 19516; KEGG R01398; MetaNetX MNXR102137, MNXR141874.
- Ornithine + H+ → CO2 + Putrescine in the cytosol. L-ornithine carboxy-lyase (putrescine-forming) (EC 4.1.1.17), no gene assigned. Rhea 22965, 22967; KEGG R00670; MetaNetX MNXR102209.
- 2-Oxoglutarate + Putrescine ⇌ L-Glutamate + 4-Aminobutanal in the cytosol. putrescine:2-oxoglutarate aminotransferase (EC 2.6.1.82, 2.6.1.29), encoded by bin36.fa_assembly.RAST.CDS.1762 and bin36.fa_assembly.RAST.CDS.1762_mRNA. Rhea 23817, 23819; KEGG R01155; MetaNetX MNXR103337.
- ATP + L-Glutamate → ADP + L-Glutamyl 5-phosphate in the cytosol. ATP:L-glutamate 5-phosphotransferase (EC 2.7.2.11), encoded by bin36.fa_assembly.RAST.CDS.1022. Rhea 14880, 14878; KEGG R00239; MetaNetX MNXR100277.
- NADPH + H+ + L-Glutamyl 5-phosphate → NADP + Phosphate + L-Glutamate5-semialdehyde in the cytosol. L-glutamate-5-semialdehyde:NADP+ 5-oxidoreductase (phosphorylating) (EC 1.2.1.41), encoded by bin36.fa_assembly.RAST.CDS.1708_mRNA and bin36.fa_assembly.RAST.CDS.1708. Rhea 19544, 19543; KEGG R03313; MetaNetX MNXR99896.
- L-Glutamate5-semialdehyde → H2O + H+ + 1-Pyrroline-5-carboxylate in the cytosol. L-glutamate 5-semialdehyde dehydratase (spontaneous), no gene assigned. Rhea 28237; KEGG R03314; MetaNetX MNXR139188, MNXR99897.
- NADP + L-Proline ⇌ NADPH + 2 H+ + 1-Pyrroline-5-carboxylate in the cytosol. L-Proline:NADP+ 5-oxidoreductase (EC 1.5.1.2), encoded by bin36.fa_assembly.RAST.CDS.1021 and bin36.fa_assembly.RAST.CDS.1021_mRNA. Rhea 14107, 14111; KEGG R01251; MetaNetX MNXR102302, MNXR139030.
- NAD + L-Proline ⇌ NADH + 2 H+ + 1-Pyrroline-5-carboxylate in the cytosol. L-Proline:NAD+ 5-oxidoreductase (EC 1.5.1.2), encoded by bin36.fa_assembly.RAST.CDS.1021 and bin36.fa_assembly.RAST.CDS.1021_mRNA. Rhea 14108; KEGG R01248; MetaNetX MNXR139029, MNXR102303.
- L-Glutamate + L-Glutamate5-semialdehyde → 2-Oxoglutarate + Ornithine in the cytosol. L-Ornithine:2-oxo-acid aminotransferase (EC 2.6.1.13), no gene assigned. Rhea 25163; KEGG R00667; MetaNetX MNXR102220.
- 2-Oxoglutarate + N-Acetylornithine ⇌ L-Glutamate + 2-Acetamido-5-oxopentanoate in the cytosol. N2-Acetyl-L-ornithine:2-oxoglutarate aminotransferase (EC 2.6.1.11), encoded by (bin36.fa_assembly.RAST.CDS.1498 and bin36.fa_assembly.RAST.CDS.1498_mRNA) or (bin36.fa_assembly.RAST.CDS.1725 and bin36.fa_assembly.RAST.CDS.1725_mRNA). Rhea 18052; KEGG R02283; MetaNetX MNXR95388.
- Acetyl-CoA + L-Glutamate → CoA + H+ + N-Acetyl-L-glutamate in the cytosol. Acetyl-CoA:L-glutamate N-acetyltransferase (EC 2.3.1.1), encoded by bin36.fa_assembly.RAST.CDS.1727 or (bin36.fa_assembly.RAST.CDS.1132 and bin36.fa_assembly.RAST.CDS.1097 and bin36.fa_assembly.RAST.CDS.1067 and bin36.fa_assembly.RAST.CDS.1132_mRNA and bin36.fa_assembly.RAST.CDS.1067_mRNA and bin36.fa_assembly.RAST.CDS.1097_mRNA). Rhea 24295; KEGG R00259; MetaNetX MNXR95259.
- ATP + N-Acetyl-L-glutamate ⇌ ADP + n-acetylglutamyl-phosphate in the cytosol. ATP:N-acetyl-L-glutamate 5-phosphotransferase (EC 2.7.2.8), encoded by bin36.fa_assembly.RAST.CDS.1726_mRNA and bin36.fa_assembly.RAST.CDS.1726. Rhea 14632; KEGG R02649; MetaNetX MNXR95256.
- H2O + NADP + 4-Aminobutanal → NADPH + 2 H+ + GABA in the cytosol. 4-Aminobutyraldehyde:NAD+ oxidoreductase (EC 1.2.1.3), encoded by bin36.fa_assembly.RAST.CDS.1759_mRNA and bin36.fa_assembly.RAST.CDS.1759. Rhea 30806; KEGG R01986; MetaNetX MNXR94991.
- H2O + NAD + 4-Aminobutanal → NADH + 2 H+ + GABA in the cytosol. 4-aminobutanal:NAD+ 1-oxidoreductase (EC 1.2.1.3, 1.2.1.19, 1.2.1.-), encoded by bin36.fa_assembly.RAST.CDS.1759_mRNA and bin36.fa_assembly.RAST.CDS.1759. Rhea 19108, 19106; KEGG R02549; MetaNetX MNXR95191.
- H2O + L-Arginine → Ornithine + Urea in the cytosol. L-Arginine amidinohydrolase (EC 3.5.3.1), encoded by bin36.fa_assembly.RAST.CDS.438 and bin36.fa_assembly.RAST.CDS.438_mRNA. Rhea 20572; KEGG R00551; MetaNetX MNXR95945.
- Phosphocreatine → Phosphate + Creatinine in the cytosol. rxn05129, no gene assigned. KEGG R07420; MetaNetX MNXR111061.

Genes: bin36.fa_assembly.RAST.CDS.1022, bin36.fa_assembly.RAST.CDS.1727, bin36.fa_assembly.RAST.CDS.1132, bin36.fa_assembly.RAST.CDS.1097, bin36.fa_assembly.RAST.CDS.1067, bin36.fa_assembly.RAST.CDS.1132_mRNA, bin36.fa_assembly.RAST.CDS.1067_mRNA, bin36.fa_assembly.RAST.CDS.1097_mRNA, bin36.fa_assembly.RAST.CDS.1690, bin36.fa_assembly.RAST.CDS.1690_mRNA, bin36.fa_assembly.RAST.CDS.678, bin36.fa_assembly.RAST.CDS.678_mRNA, bin36.fa_assembly.RAST.CDS.1498, bin36.fa_assembly.RAST.CDS.1498_mRNA, bin36.fa_assembly.RAST.CDS.1725, bin36.fa_assembly.RAST.CDS.1725_mRNA, bin36.fa_assembly.RAST.CDS.1762, bin36.fa_assembly.RAST.CDS.1762_mRNA, bin36.fa_assembly.RAST.CDS.1726_mRNA, bin36.fa_assembly.RAST.CDS.1726, bin36.fa_assembly.RAST.CDS.438, bin36.fa_assembly.RAST.CDS.438_mRNA, bin36.fa_assembly.RAST.CDS.1021, bin36.fa_assembly.RAST.CDS.1021_mRNA, bin36.fa_assembly.RAST.CDS.292, bin36.fa_assembly.RAST.CDS.292_mRNA, bin36.fa_assembly.RAST.CDS.1567_mRNA, bin36.fa_assembly.RAST.CDS.1567, bin36.fa_assembly.RAST.CDS.1759_mRNA, bin36.fa_assembly.RAST.CDS.1759, bin36.fa_assembly.RAST.CDS.1708_mRNA, bin36.fa_assembly.RAST.CDS.1708, bin36.fa_assembly.RAST.CDS.635, bin36.fa_assembly.RAST.CDS.679_mRNA, bin36.fa_assembly.RAST.CDS.679, bin36.fa_assembly.RAST.CDS.635_mRNA

Subsystem: Arginine and proline metabolism